Propanoate metabolism in Acinetobacter calcoaceticus (strain PHEA-2)
Subsystem of Path2Models BMID000000141987, a genome-scale metabolic model of Acinetobacter calcoaceticus (strain PHEA-2). It holds 20 reactions and 36 genes.
The model assigns no subsystems; reactions are grouped by the KEGG pathway of their KEGG reaction, so a group may be only a fragment of its pathway. Arrows are two-way because the pipeline did not curate directions.

1. Acetyl-CoA:acetyl-CoA C-acetyltransferase, EC 2.3.1.16, 2.3.1.9
   CoA + acetoacetyl-CoA(4-) ⇌ 2 acetyl-CoA(4-)  (intracellular)
   Genes: dcaF [BDGL_000732] or thlA [BDGL_001094] or fadI [BDGL_001535] or thlA [BDGL_002304] or fadA [BDGL_002313]

2. 3-Oxopropanoate:NAD+ oxidoreductase (decarboxylating, CoA-acetylating), EC 1.2.1.-, 1.2.1.18, 1.2.1.27
   CoA + 3-oxopropanoate + NAD(+) ⇌ NADH(2-) + CO(2) + acetyl-CoA(4-)  (intracellular)
   Genes: mmsA1 [BDGL_001264] or mmsA [BDGL_003028] or MetaCyc_GH86_1276_MONOMER

3. 3-Oxopropanoate:NADP+ oxidoreductase (decarboxylating, CoA-acetylating), EC 1.2.1.-, 1.2.1.18
   CO(2) + acetyl-CoA(4-) + NADPH ⇌ CoA + 3-oxopropanoate + NADP(+)  (intracellular)
   Genes: mmsA1 [BDGL_001264] or mmsA [BDGL_003028]

4. L-Alanine:3-oxopropanoate aminotransferase, EC 2.6.1.18
   3-oxopropanoate + L-alanine zwitterion ⇌ beta-alanine zwitterion + pyruvate  (intracellular)
   Genes: aptA [BDGL_001265] or gabT [BDGL_002744] or MetaCyc_GH86_1277_MONOMER

5. beta-alanine:2-oxoglutarate aminotransferase, EC 2.6.1.19, 2.6.1.55
   3-oxopropanoate + L-glutamate ⇌ beta-alanine zwitterion + 2-oxoglutarate  (intracellular)
   Genes: gabT [BDGL_002744] or aptA [BDGL_001265] or MetaCyc_GH86_2798_MONOMER

6. (2S,3R)-3-hydroxybutane-1,2,3-tricarboxylate pyruvate-lyase (succinate-forming), EC 4.1.3.30
   pyruvate + succinate(2-) ⇌ (2S,3R)-3-hydroxybutane-1,2,3-tricarboxylate  (intracellular)
   Genes: prpB [BDGL_002998] or MetaCyc_GH86_3052_MONOMER

7. (2S,3R)-3-Hydroxybutane-1,2,3-tricarboxylate hydro-lyase, EC 4.2.1.99
   (2S,3R)-3-hydroxybutane-1,2,3-tricarboxylate ⇌ (Z)-but-2-ene-1,2,3-tricarboxylate + H2O  (intracellular)
   Genes: acnB [BDGL_001615] or MetaCyc_GH86_1627_MONOMER

8. 3-oxopropanoate:NADP+ oxidoreductase (CoA-malonylating), EC 1.2.1.-, 1.2.1.18, 1.2.1.75
   H(+) + malonyl-CoA(5-) + NADPH ⇌ CoA + 3-oxopropanoate + NADP(+)  (intracellular)
   Genes: mmsA1 [BDGL_001264] or mmsA [BDGL_003028]

9. Acetyl-CoA:carbon-dioxide ligase (ADP-forming), EC 6.4.1.2
   H(+) + malonyl-CoA(5-) + ADP + phosphate ⇌ acetyl-CoA(4-) + ATP + bicarbonate  (intracellular)
   Genes: accB [BDGL_001506] or accC [BDGL_001507] or accD [BDGL_002329] or accA [BDGL_003515] or bccA [BDGL_000602]

10. (S)-Methylmalonate semialdehyde:NAD+ oxidoreductase (CoA-propanoylating), EC 1.2.1.27
   CoA + NAD(+) + (S)-methylmalonate semialdehyde ⇌ NADH(2-) + CO(2) + propionyl-CoA(4-)  (intracellular)
   Genes: mmsA1 [BDGL_001264] or mmsA [BDGL_003028]

11. 3-Oxopropanoate:NAD+ oxidoreductase (decarboxylating, CoA-acetylating), EC 1.2.1.18
   H(+) + NADH(2-) + (R)-methylmalonyl-CoA(5-) ⇌ CoA + NAD(+) + (S)-methylmalonate semialdehyde  (intracellular)
   Genes: mmsA1 [BDGL_001264] or mmsA [BDGL_003028]

12. Propane-1,3-diol:NAD+ 1-oxidoreductase, EC 1.1.1.1, 1.1.1.202
   H(+) + NADH(2-) + propanal ⇌ propan-1-ol + NAD(+)  (intracellular)
   Genes: MetaCyc_GH86_1596_MONOMER or MetaCyc_GH86_2194_MONOMER or MetaCyc_GH86_2960_MONOMER or MetaCyc_GH86_2965_MONOMER or MetaCyc_GH86_2966_MONOMER

13. propanoyl-CoA:phosphate propanoyltransferase, EC 2.3.1.8, 2.3.1.n10
   CoA + propanoyl phosphate ⇌ propionyl-CoA(4-) + phosphate  (intracellular)
   Genes: pta [BDGL_003394]

14. Propionyladenylate:CoA propionyltransferase, EC 6.2.1.1, 6.2.1.17
   H(+) + AMP + propionyl-CoA(4-) ⇌ CoA + propanoyl-AMP(1-)  (intracellular)
   Genes: acsA2 [BDGL_002776] or acsA [BDGL_003030]

15. ATP:propanoate adenylyltransferase, EC 2.8.3.1, 6.2.1.1, 6.2.1.17
   H(+) + ATP + propionate ⇌ diphosphate(3-) + propanoyl-AMP(1-)  (intracellular)
   Genes: acsA2 [BDGL_002776] or acsA [BDGL_003030]

16. propanoyl-CoA:oxaloacetate C-propanoyltransferase (thioester-hydrolysing, 1-carboxyethyl-forming), EC 2.3.3.5, 4.1.3.31
   H2O + oxaloacetate + propionyl-CoA(4-) ⇌ H(+) + (2R,3S)-2-methylcitrate + CoA  (intracellular)
   Genes: prpC [BDGL_002999]

17. 3-Hydroxypropionyl-CoA hydro-lyase, EC 4.2.1.116, 4.2.1.17
   H2O + acryloyl-CoA(4-) ⇌ 3-hydroxypropanoyl-CoA(4-)  (intracellular)
   Genes: paaF [BDGL_000688] or fadJ [BDGL_002315] or fadB1 [BDGL_003033] or fadB [BDGL_003212]

18. ATP:propanoate phosphotransferase, EC 2.7.2.1, 2.7.2.15
   ATP + propionate ⇌ propanoyl phosphate + ADP  (intracellular)
   Genes: ackA [BDGL_003395]

19. Succinate:CoA ligase (ADP-forming), EC 6.2.1.4, 6.2.1.5
   ADP + phosphate + succinyl-CoA(5-) ⇌ CoA + succinate(2-) + ATP  (intracellular)
   Genes: sucD [BDGL_002145] or sucC [BDGL_002146]

20. Succinate:CoA ligase (GDP-forming), EC 6.2.1.4
   H(+) + CoA + succinate(2-) + GTP ⇌ GDP(2-) + phosphate + succinyl-CoA(5-)  (intracellular)
   Genes: sucD [BDGL_002145] or sucC [BDGL_002146]

Genes: sucD, sucC, dcaF, thlA, fadI, fadA, mmsA1, mmsA, paaF, fadJ, fadB1, fadB, MetaCyc_GH86_1276_MONOMER, aptA, gabT, MetaCyc_GH86_1277_MONOMER, MetaCyc_GH86_2798_MONOMER, accB, accC, accD, accA, bccA, pta, acnB, MetaCyc_GH86_1627_MONOMER, acsA2, acsA, ackA, prpB, MetaCyc_GH86_3052_MONOMER, prpC, MetaCyc_GH86_1596_MONOMER, MetaCyc_GH86_2194_MONOMER, MetaCyc_GH86_2960_MONOMER, MetaCyc_GH86_2965_MONOMER, MetaCyc_GH86_2966_MONOMER